Nitrogen metabolism in Salmonella typhimurium (strain ATCC 68169 / UK-1)
Subsystem of Path2Models BMID000000140576, a genome-scale metabolic model of Salmonella typhimurium (strain ATCC 68169 / UK-1). It holds 21 reactions and 36 genes.
The model assigns no subsystems; reactions are grouped by the KEGG pathway of their KEGG reaction, so a group may be only a fragment of its pathway. Arrows are two-way because the pipeline did not curate directions.

1. L-Glutamate:ammonia ligase (ADP-forming), EC 6.3.1.2
   H(+) + L-glutamine zwitterion + ADP + phosphate ⇌ NH4(+) + ATP + L-glutamate  (intracellular)
   Genes: STMUK_3990 or STMUK_1490 or MetaCyc_GH9O_4960_MONOMER

2. L-Glutamate:NADP+ oxidoreductase (transaminating), EC 1.4.1.13
   H(+) + 2-oxoglutarate + L-glutamine zwitterion + NADPH ⇌ NADP(+) + 2 L-glutamate  (intracellular)
   Genes: STMUK_3316 or STMUK_3317 or STMUK_1266 or STMUK_1767 or STMUK_0685 or MetaCyc_GH9O_4143_MONOMER or MetaCyc_GH9O_4144_MONOMER

3. L-glutamate:NAD+ oxidoreductase (transaminating), EC 1.4.1.14
   H(+) + NADH(2-) + 2-oxoglutarate + L-glutamine zwitterion ⇌ NAD(+) + 2 L-glutamate  (intracellular)
   Genes: STMUK_3316 or STMUK_3317 or STMUK_1266 or STMUK_1767 or STMUK_0685 or MetaCyc_GH9O_4143_MONOMER or MetaCyc_GH9O_4144_MONOMER

4. L-glutamate:NAD+ oxidoreductase (deaminating), EC 1.4.1.2, 1.4.1.3, 1.4.1.4
   H2O + NAD(+) + L-glutamate ⇌ H(+) + NADH(2-) + NH4(+) + 2-oxoglutarate  (intracellular)
   Genes: STMUK_1767 or STMUK_1266 or STMUK_3316 or STMUK_3317 or MetaCyc_GH9O_2041_MONOMER

5. L-Glutamate:NADP+ oxidoreductase (deaminating), EC 1.4.1.13, 1.4.1.2, 1.4.1.3, 1.4.1.4
   H2O + NADP(+) + L-glutamate ⇌ H(+) + NH4(+) + 2-oxoglutarate + NADPH  (intracellular)
   Genes: STMUK_1767 or STMUK_1266 or STMUK_3316 or STMUK_3317 or MetaCyc_GH9O_2041_MONOMER or MetaCyc_GH9O_4143_MONOMER or MetaCyc_GH9O_4144_MONOMER

6. L-glutamate:ferredoxin oxidoreductase (transaminating), EC 1.4.7.1
   2 H(+) + 2 reduced ferredoxin + 2-oxoglutarate + L-glutamine zwitterion ⇌ 2 oxidized ferredoxin + 2 L-glutamate  (intracellular)
   Genes: MetaCyc_GH9O_4143_MONOMER or MetaCyc_GH9O_4144_MONOMER

7. nitrite:ferredoxin oxidoreductase, EC 1.7.7.2
   nitrite + 2 oxidized ferredoxin + H2O ⇌ 2 reduced ferredoxin + nitrate  (intracellular)
   Genes: STMUK_1546 or STMUK_1547 or STMUK_1548 or STMUK_1549 or STMUK_1733 or STMUK_1734 or STMUK_1735 or STMUK_1736 or STMUK_2287 or STMUK_2290 or MetaCyc_GH9O_731_MONOMER

8. reduced ferredoxin:dinitrogen oxidoreductase (ATP-hydrolysing), EC 1.18.6.1
   8 H(+) + 8 reduced ferredoxin + 16 H2O + 16 ATP + dinitrogen ⇌ 2 NH4(+) + 8 oxidized ferredoxin + 16 ADP + 16 phosphate + H2  (intracellular)
   Genes: STMUK_0699

9. Ammonia:ferredoxin oxidoreductase, EC 1.7.7.1
   7 H(+) + nitrite + 6 reduced ferredoxin ⇌ NH4(+) + 6 oxidized ferredoxin + 2 H2O  (intracellular)
   Genes: STMUK_3460 or STMUK_3461 or STMUK_4262

10. ammonia:ferricytochrome-c oxidoreductase, EC 1.7.2.2
   6 H(+) + nitrite + 6 ferrocytochrome c ⇌ NH4(+) + 2 H2O + 6 ferricytochrome c  (intracellular)
   Genes: STMUK_4262 or STMUK_3460 or STMUK_3461

11. NIRBD-RXN.c, EC 1.6.6.-, 1.7.1.4
   5 H(+) + 3 NADH(2-) + nitrite ⇌ NH4(+) + 2 H2O + 3 NAD(+)  (intracellular)
   Genes: STMUK_3460 or STMUK_3461 or STMUK_4262

12. nitrite:NAD+ oxidoreductase, EC 1.17.3.2, 1.7.1.1, 1.7.1.2
   H(+) + NADH(2-) + nitrate ⇌ nitrite + H2O + NAD(+)  (intracellular)
   Genes: STMUK_1546 or STMUK_1547 or STMUK_1548 or STMUK_1549 or STMUK_1733 or STMUK_1734 or STMUK_1735 or STMUK_1736 or STMUK_2287 or STMUK_2290 or MetaCyc_GH9O_731_MONOMER

13. ammonia:NAD+ oxidoreductase, EC 1.7.1.10, 1.7.99.1
   2 H(+) + NADH(2-) + hydroxylamine ⇌ NH4(+) + H2O + NAD(+)  (intracellular)
   Genes: MetaCyc_GH9O_2584_MONOMER

14. Nitrite reductase (NAD(P)H), EC 1.7.1.4
   5 H(+) + nitrite + 3 NADPH ⇌ NH4(+) + 2 H2O + 3 NADP(+)  (intracellular)
   Genes: STMUK_3460 or STMUK_3461 or STMUK_4262 or MetaCyc_GH9O_4314_MONOMER

15. nitrite:NADP+ oxidoreductase, EC 1.7.1.1, 1.7.1.2, 1.7.1.3
   H(+) + nitrate + NADPH ⇌ nitrite + H2O + NADP(+)  (intracellular)
   Genes: STMUK_1546 or STMUK_1547 or STMUK_1548 or STMUK_1549 or STMUK_1733 or STMUK_1734 or STMUK_1735 or STMUK_1736 or STMUK_2287 or STMUK_2290 or MetaCyc_GH9O_731_MONOMER

16. nitrous-oxide:NADP+ oxidoreductase, EC 1.7.1.14, 1.7.2.5
   H2O + NADP(+) + dinitrogen oxide ⇌ H(+) + 2 nitric oxide + NADPH  (intracellular)
   Genes: MetaCyc_GH9O_3524_MONOMER

17. nitrite:acceptor oxidoreductase, EC 1.7.99.4
   nitrite + H2O + an oxidized electron acceptor ⇌ nitrate + AH2  (intracellular)
   Genes: STMUK_1546 or STMUK_1547 or STMUK_1548 or STMUK_1549 or STMUK_1733 or STMUK_1734 or STMUK_1735 or STMUK_1736 or STMUK_2287 or STMUK_2290 or MetaCyc_GH9O_731_MONOMER

18. Reduced flavodoxin:dinitrogen oxidoreductase (ATP-hydrolysing), EC 1.19.6.1
   H2O + ATP + 6 a reduced flavodoxin + dinitrogen ⇌ 2 NH4(+) + 6 an oxidized flavodoxin + ADP + phosphate  (intracellular)
   Genes: STMUK_0699

19. Carbon-dioxide:ammonia ligase (ADP-forming,carbamate-phosphorylating), EC 6.3.4.16
   3 H(+) + carbamoyl phosphate(2-) + 2 ADP + phosphate ⇌ CO(2) + NH4(+) + H2O + 2 ATP  (intracellular)
   Genes: STMUK_0539 or STMUK_4452 or MetaCyc_GH9O_81_MONOMER or MetaCyc_GH9O_82_MONOMER

20. carbonate hydro-lyase (carbon-dioxide-forming), EC 1.6.5.4, 4.2.1.1
   H(+) + bicarbonate ⇌ CO(2) + H2O  (intracellular)
   Genes: STMUK_0173 or STMUK_p021 or MetaCyc_GH9O_209_MONOMER

21. ATP:carbamate phosphotransferase, EC 2.7.2.2, 6.3.4.16
   ATP + carbamate ⇌ carbamoyl phosphate(2-) + ADP  (intracellular)
   Genes: STMUK_0539 or STMUK_4452

Genes: STMUK_3316, STMUK_3317, STMUK_1266, STMUK_1767, STMUK_0685, MetaCyc_GH9O_4143_MONOMER, MetaCyc_GH9O_4144_MONOMER, MetaCyc_GH9O_2041_MONOMER, STMUK_3990, STMUK_1490, MetaCyc_GH9O_4960_MONOMER, STMUK_1546, STMUK_1547, STMUK_1548, STMUK_1549, STMUK_1733, STMUK_1734, STMUK_1735, STMUK_1736, STMUK_2287, STMUK_2290, MetaCyc_GH9O_731_MONOMER, STMUK_4262, STMUK_3460, STMUK_3461, MetaCyc_GH9O_4314_MONOMER, STMUK_0173, STMUK_p021, MetaCyc_GH9O_209_MONOMER, STMUK_0539, STMUK_4452, STMUK_0699, MetaCyc_GH9O_81_MONOMER, MetaCyc_GH9O_82_MONOMER, MetaCyc_GH9O_3524_MONOMER, MetaCyc_GH9O_2584_MONOMER